E. coli iJR904 (bioasp/meneco-pp): Cofactor and Prosthetic Group Biosynthesis
Organism: an organism or community that the file does not name
141 reactions.
The model file names no subsystems; reactions are grouped by the subsystem or pathway that their identifiers have in BiGG, VMH, KEGG or MetaCyc, so a group may be only a fragment of its pathway.

1. 4-Hydroxy-L-threonine synthase, EC 4.2.3, 4.2.3.1
   H2O + O-Phospho-4-hydroxy-L-threonine → 4-Hydroxy-L-threonine + Phosphate  (cytosol)

2. Adenosyl cobinamide phosphate guanyltransferase, EC 2.7.7.62
   Adenosyl cobinamide phosphate + GTP C10H12N5O14P3 + H+ → Adenosine-GDP-cobinamide + Diphosphate  (cytosol)

3. 4-amino-4-deoxychorismate synthase, EC 2.6.1.85
   Chorismate + gln-L → glu-L + 4-amino-4-deoxychorismate  (cytosol)

4. 4-aminobenzoate synthase, EC 4.1.3.38
   4-amino-4-deoxychorismate → Pyruvate + H+ + 4-Aminobenzoate  (cytosol)

5. Dihydropteroate synthase, EC 2.5.1.15
   4-Aminobenzoate + 6-hydroxymethyl-dihydropterin pyrophosphate → Diphosphate + Dihydropteroate  (cytosol)

6. Dihydrofolate synthase, EC 6.3.2.12, 6.3.2.17
   ATP C10H12N5O13P3 + Dihydropteroate + glu-L → ADP C10H12N5O10P2 + H+ + 7,8-Dihydrofolate + Phosphate  (cytosol)

7. Dihydrofolate reductase, EC 1.5.1.3
   7,8-Dihydrofolate + H+ + NADPH ⇌ NADP+ + 5,6,7,8-Tetrahydrofolate  (cytosol)

8. 1-deoxy-D-xylulose 5-phosphate synthase, EC 2.2.1.7
   Glyceraldehyde 3-phosphate + H+ + Pyruvate → CO2 + 1-deoxy-D-xylulose 5-phosphate  (cytosol)

9. Pyridoxine 5'-phosphate synthase
   1-deoxy-D-xylulose 5-phosphate + NAD+ + O-Phospho-4-hydroxy-L-threonine → CO2 + H+ + 2 H2O + Phosphate + Pyridoxine 5'-phosphate + NADH  (cytosol)

10. Pyridoxine 5'-phosphate oxidase, EC 1.4.3.5
   O2 + Pyridoxine 5'-phosphate → Hydrogen peroxide + Pyridoxal 5'-phosphate  (cytosol)

11. D-alanine transaminase
   ala-D + Pyridoxal 5'-phosphate → Pyruvate + Pyridoxamine 5'-phosphate  (cytosol)

12. Hypothetical enyme, EC 3.1.3.74
   H2O + Pyridoxamine 5'-phosphate → Pyridoxamine + Phosphate  (cytosol)

13. Pyridoxamine kinase, EC 2.7.1.35
   ATP C10H12N5O13P3 + Pyridoxamine → Pyridoxamine 5'-phosphate + ADP C10H12N5O10P2 + H+  (cytosol)

14. Pyridoxamine 5'-phosphate oxidase, EC 1.4.3.5
   H2O + O2 + Pyridoxamine 5'-phosphate → Hydrogen peroxide + Pyridoxal 5'-phosphate + Ammonium  (cytosol)

15. Alanine transaminase
   ala-L + Pyridoxal 5'-phosphate → Pyruvate + Pyridoxamine 5'-phosphate  (cytosol)

16. Pyridoxal 5-phosphate phosphatase, EC 3.1.3.74
   H2O + Pyridoxal 5'-phosphate → Pyridoxal + Phosphate  (cytosol)

17. Pyridoxal kinase, EC 2.7.1.35
   ATP C10H12N5O13P3 + Pyridoxal → ADP C10H12N5O10P2 + H+ + Pyridoxal 5'-phosphate  (cytosol)

18. Gamma-glutamylcysteine synthetase, EC 6.3.2.2
   ATP C10H12N5O13P3 + cys-L + glu-L → ADP C10H12N5O10P2 + H+ + Gamma-L-Glutamyl-L-cysteine + Phosphate  (cytosol)

19. Glutamyl-tRNA synthetase, EC 6.1.1, 6.1.1.17, 6.1.1.24
   ATP C10H12N5O13P3 + glu-L + TRNA (Glu) → Diphosphate + AMP C10H12N5O7P + L-Glutamyl-tRNA(Glu)  (cytosol)

20. Glutamyl-tRNA reductase, EC 1.2.1.70
   L-Glutamyl-tRNA(Glu) + H+ + NADPH → L-Glutamate 1-semialdehyde + NADP+ + TRNA (Glu)  (cytosol)

21. Glutamate-1-semialdehyde aminotransferase, EC 5.4.3.8
   L-Glutamate 1-semialdehyde ⇌ 5-Amino-4-oxopentanoate  (cytosol)

22. Porphobilinogen synthase, EC 4.2.1.24
   2 5-Amino-4-oxopentanoate → H+ + 2 H2O + Porphobilinogen  (cytosol)

23. 8-amino-7-oxononanoate synthase, EC 2.3.1.47
   ala-L + Pimeloyl-[acyl-carrier protein] → CO2 + ACP + 8-Amino-7-oxononanoate  (cytosol)

24. Adenosylmethionine-8-amino-7-oxononanoate transaminase, EC 2.6.1.62
   8-Amino-7-oxononanoate + S-Adenosyl-L-methionine ⇌ 7,8-Diaminononanoate + S-Adenosyl-4-methylthio-2-oxobutanoate  (cytosol)

25. Dethiobiotin synthase, EC 6.3.3.3
   ATP C10H12N5O13P3 + CO2 + 7,8-Diaminononanoate → ADP C10H12N5O10P2 + 3 H+ + Phosphate + Dethiobiotin  (cytosol)

26. Aspartate 1-decarboxylase, EC 4.1.1.11, 4.1.1.15
   asp-L + H+ → CO2 + ala-B  (cytosol)

27. L-aspartate oxidase
   asp-L + Ubiquinone-8 → H+ + Iminoaspartate + Ubiquinol-8  (cytosol)

28. Quinolinate synthase, EC 2.5.1.72
   Dihydroxyacetone phosphate + Iminoaspartate → 2 H2O + Quinolinate + Phosphate  (cytosol)

29. Nicotinate-nucleotide diphosphorylase (carboxylating), EC 2.4.2.19
   2 H+ + 5-Phospho-alpha-D-ribose 1-diphosphate + Quinolinate → CO2 + Diphosphate + Nicotinate D-ribonucleotide  (cytosol)

30. Nicotinate-nucleotide dimethylbenzimidazole phosphoribosyltransferase, EC 2.4.2.21
   5,6-Dimethylbenzimidazole + Nicotinate D-ribonucleotide → H+ + Nicotinate + N1-(5-Phospho-alpha-D-ribosyl)-5,6-dimethylbenzimidazole  (cytosol)

31. Alpha-ribazole 5-phosphate phosphatase, EC 3.1.3.73
   N1-(5-Phospho-alpha-D-ribosyl)-5,6-dimethylbenzimidazole + H2O → N1-(alpha-D-ribosyl)-5,6-dimethylbenzimidazole + Phosphate  (cytosol)

32. Nicotinic acid mononucleotide pyrophosphorylase, EC 6.3.4.21
   ATP C10H12N5O13P3 + H2O + Nicotinate + 5-Phospho-alpha-D-ribose 1-diphosphate → ADP C10H12N5O10P2 + Diphosphate + Phosphate + Nicotinate D-ribonucleotide  (cytosol)

33. L-aspartate oxidase
   asp-L + Menaquinone 8 → H+ + Menaquinol 8 + Iminoaspartate  (cytosol)

34. L-aspartate oxidase, EC 1.5.99
   asp-L + Fumarate → Succinate + H+ + Iminoaspartate  (cytosol)

35. L-aspartate oxidase, EC 1.4.3.16
   asp-L + O2 → Hydrogen peroxide + H+ + Iminoaspartate  (cytosol)

36. Bis-molybdopterin guanine dinucleotide synthase (single GDP)
   Bis-molybdenum cofactor + GTP C10H12N5O14P3 + H+ → Bis-molybdopterin mono-guanine dinucleotide + Diphosphate  (cytosol)

37. Biotin sulfoxide reductase
   D-biotin d-sulfoxide + H+ + NADH → H2O + Biotin + NAD+  (cytosol)

38. Biotin sulfoxide reductase, EC 1.-.-.-
   D-biotin d-sulfoxide + H+ + NADPH → NADP+ + H2O + Biotin  (cytosol)

39. Cobinamide adenyltransferase, EC 2.5.1.17
   ATP C10H12N5O13P3 + Cobinamide + H+ ⇌ Adenosyl cobinamide + Inorganic triphosphate  (cytosol)

40. Cob(I)alamin adenosyltransferase, EC 2.5.1.17
   ATP C10H12N5O13P3 + Cob(I)alamin + H+ ⇌ Adenosylcobalamin + Inorganic triphosphate  (cytosol)

41. 7-cyano-7-carbaguanine synthase, EC 6.3.4.20
   ATP C10H12N5O13P3 + 7-deaza-7-carboxyguanine + Ammonium → ADP C10H12N5O10P2 + H+ + 7-cyano-7-carbaguanine + H2O + Phosphate  (cytosol)

42. 7-cyano-7-deazaguanine reductase, EC 1.7.1.13
   3 H+ + 2 NADPH + 7-cyano-7-carbaguanine → 2 NADP+ + 7-aminomethyl-7-deazaguanine  (cytosol)

43. Chorismate pyruvate lyase, EC 4.1.3.40
   Chorismate → Pyruvate + 4-Hydroxybenzoate  (cytosol)

44. Hydroxybenzoate octaprenyltransferase, EC 2.5.1.39
   4-Hydroxybenzoate + All-trans-Octaprenyl diphosphate → 3-Octaprenyl-4-hydroxybenzoate + Diphosphate  (cytosol)

45. Octaprenyl-hydroxybenzoate decarboxylase, EC 4.1.1.98
   3-Octaprenyl-4-hydroxybenzoate + H+ → CO2 + 2-Octaprenylphenol  (cytosol)

46. Coproporphyrinogen oxidase (O2 required), EC 1.3.3.3
   Coproporphyrinogen III + 2 H+ + O2 → 2 CO2 + 2 H2O + Protoporphyrinogen IX  (cytosol)

47. Protoporphyrinogen oxidase (anaerobic), EC 1.3.3.4
   3 Fumarate + Protoporphyrinogen IX → 3 Succinate + Protoporphyrin  (cytosol)

48. Ferrochelatase, EC 4.99.1.1
   Fe2+ + Protoporphyrin → 2 H+ + Protoheme C34H30FeN4O4  (cytosol)

49. Heme O synthase, EC 2.5.1.-
   Farnesyl diphosphate + H2O + Protoheme C34H30FeN4O4 → Diphosphate + Heme O C49H56FeN4O5  (cytosol)

50. Oxygen Independent coproporphyrinogen-III oxidase, EC 1.3.98.3, 1.3.99.22
   2 S-Adenosyl-L-methionine + Coproporphyrinogen III → 2 CO2 + 2 dad-5 + Protoporphyrinogen IX + 2 met-L  (cytosol)

51. 2,3-dihydro-2,3-dihydroxybenzoate dehydrogenase, EC 1.3.1.28
   2,3-Dihydro-2,3-dihydroxybenzoate + NAD+ ⇌ H+ + 2,3-Dihydroxybenzoate + NADH  (cytosol)

52. 2,3-dihydroxybenzoate adenylate synthase, EC 2.7.7.58
   2,3-Dihydroxybenzoate + ATP C10H12N5O13P3 + H+ → Diphosphate + (2,3-Dihydroxybenzoyl)adenylate  (cytosol)

53. Dihydroneopterin monophosphate dephosphorylase, EC 3.6.1, 3.6.1.-
   Dihydroneopterin monophosphate + H2O → Phosphate + Dihydroneopterin  (cytosol)

54. Erythrose 4-phosphate dehydrogenase, EC 1.2.1.72
   D-Erythrose 4-phosphate + H2O + NAD+ ⇌ 2 H+ + 4-Phospho-D-erythronate + NADH  (cytosol)

55. Erythronate 4-phosphate (4per) dehydrogenase, EC 1.1.1.290
   4-Phospho-D-erythronate + NAD+ ⇌ 2-Oxo-3-hydroxy-4-phosphobutanoate + H+ + NADH  (cytosol)

56. FAD reductase, EC 1.5.1.30, 1.5.1.45
   FAD + H+ + NADPH → NADP+ + FADH2  (cytosol)

57. Formaldehyde glutathione ligase (spontaneous), EC 4.4.1.22
   Formaldehyde + Reduced glutathione ⇌ Hydroxymethylglutathione  (cytosol)

58. Formaldehyde dehydrogenase, EC 1.1.1, 1.1.1.284
   Hydroxymethylglutathione + NAD+ ⇌ H+ + S-Formylglutathione + NADH  (cytosol)

59. FMN adenylyltransferase, EC 2.7.7.2
   ATP C10H12N5O13P3 + FMN C17H19N4O9P + H+ → Diphosphate + FAD  (cytosol)

60. FMN reductase, EC 1.5.1.-, 1.5.1.38, 1.5.1.39
   FMN C17H19N4O9P + H+ + NADPH → NADP+ + Reduced FMN  (cytosol)

61. GDP diphosphokinase, EC 2.7.6.5
   ATP C10H12N5O13P3 + GDP C10H12N5O11P2 → Guanosine 3',5'-bis(diphosphate) + H+ + AMP C10H12N5O7P  (cytosol)

62. Glutathione hydralase (periplasmic), EC 3.4.19, 3.4.19.13
   Reduced glutathione + H2O → glu-L + Cys Gly C5H10N2O3S  (periplasm)

63. GTP cyclohydrolase I, EC 3.5.4.16
   GTP C10H12N5O14P3 + H2O → 2-Amino-4-hydroxy-6-(erythro-1,2,3-trihydroxypropyl)dihydropteridine triphosphate + H+ + Formate  (cytosol)

64. Dihydroneopterin triphosphate 2'-epimerase, EC 5.1.99.
   2-Amino-4-hydroxy-6-(erythro-1,2,3-trihydroxypropyl)dihydropteridine triphosphate ⇌ Dihydromonapterin-triphosphate  (cytosol)

65. GTP cyclohydrolase II (25drapp), EC 3.5.4.25
   GTP C10H12N5O14P3 + 3 H2O → 2,5-Diamino-6-(ribosylamino)-4-(3H)-pyrimidinone 5'-phosphate + 2 H+ + Diphosphate + Formate  (cytosol)

66. Diaminohydroxyphosphoribosylaminopryrimidine deaminase (25drapp), EC 3.5.4.26
   2,5-Diamino-6-(ribosylamino)-4-(3H)-pyrimidinone 5'-phosphate + H+ + H2O → 5-Amino-6-(5'-phosphoribosylamino)uracil + Ammonium  (cytosol)

67. 5-amino-6-(5-phosphoribosylamino)uracil reductase, EC 1.1.1.193
   5-Amino-6-(5'-phosphoribosylamino)uracil + H+ + NADPH → NADP+ + 5-Amino-6-(5'-phosphoribitylamino)uracil  (cytosol)

68. GTP diphosphokinase, EC 2.7.6.5
   ATP C10H12N5O13P3 + GTP C10H12N5O14P3 → H+ + AMP C10H12N5O7P + Guanosine 3'-diphosphate 5'-triphosphate  (cytosol)

69. Guanosine-5'-triphosphate,3'-diphosphate diphosphatase, EC 3.6.1.11, 3.6.1.40
   Guanosine 3'-diphosphate 5'-triphosphate + H2O → Guanosine 3',5'-bis(diphosphate) + H+ + Phosphate  (cytosol)

70. Hydroxyethylthiazole kinase, EC 2.7.1.50
   4-Methyl-5-(2-hydroxyethyl)-thiazole + ATP C10H12N5O13P3 → ADP C10H12N5O10P2 + H+ + 4-Methyl-5-(2-phosphoethyl)-thiazole  (cytosol)

71. Thiamine-phosphate diphosphorylase, EC 2.5.1.3
   2-Methyl-4-amino-5-hydroxymethylpyrimidine diphosphate + 4-Methyl-5-(2-phosphoethyl)-thiazole + H+ → Thiamin monophosphate + Diphosphate  (cytosol)

72. ISC [4Fe-4S] Reduction
   FADH2 + 2 H+ + iscu-2fe2s2 → iscu-4fe4s + FAD  (cytosol)

73. Isochorismate synthase, EC 5.4.4.2
   Chorismate ⇌ Isochorismate  (cytosol)

74. 2-succinyl-5-enolpyruvyl-6-hydroxy-3-cyclohexene-1-carboxylate synthase, EC 2.2.1.9
   2-Oxoglutarate + H+ + Isochorismate → CO2 + 2-succinyl-5-enolpyruvyl-6-hydroxy-3-cyclohexene-1-carboxylate  (cytosol)

75. Lipoate-ATP adenylate transferase, EC 2.7.7.63, 6.3.1.20
   ATP C10H12N5O13P3 + Lipoate → Diphosphate + Lipoyl-AMP  (cytosol)

76. 2C-methyl-D-erythritol 2,4 cyclodiphosphate dehydratase
   2-C-methyl-D-erythritol 2,4-cyclodiphosphate + 2 Flavodoxin reduced + H+ → 2 Flavodoxin semi oxidized + H2O + 1-hydroxy-2-methyl-2-(E)-butenyl 4-diphosphate  (cytosol)

77. 1-hydroxy-2-methyl-2-(E)-butenyl 4-diphosphate reductase (dmpp), EC 1.17.1.2
   H+ + 1-hydroxy-2-methyl-2-(E)-butenyl 4-diphosphate + NADH → Dimethylallyl diphosphate + H2O + NAD+  (cytosol)

78. Isopentenyl-diphosphate D-isomerase, EC 5.3.3.2
   Isopentenyl diphosphate ⇌ Dimethylallyl diphosphate  (cytosol)

79. 1-hydroxy-2-methyl-2-(E)-butenyl 4-diphosphate reductase (ipdp), EC 1.17.1.2
   H+ + 1-hydroxy-2-methyl-2-(E)-butenyl 4-diphosphate + NADH → H2O + Isopentenyl diphosphate + NAD+  (cytosol)

80. Geranyltranstransferase, EC 2.5.1.10
   Geranyl diphosphate + Isopentenyl diphosphate → Farnesyl diphosphate + Diphosphate  (cytosol)

81. Octaprenyl pyrophosphate synthase, EC 2.5.1.90
   Farnesyl diphosphate + 5 Isopentenyl diphosphate → All-trans-Octaprenyl diphosphate + 5 Diphosphate  (cytosol)

82. 1,4-dihydroxy-2-naphthoate octaprenyltransferase, EC 2.5.1.74
   1,4-Dihydroxy-2-naphthoate + H+ + All-trans-Octaprenyl diphosphate → CO2 + 2-Demethylmenaquinol 8 + Diphosphate  (cytosol)

83. S-adenosylmethione:2-demthylmenaquinole methyltransferase (menaquinone 8), EC 2.1.1.163
   2-Demethylmenaquinol 8 + S-Adenosyl-L-methionine → H+ + Menaquinol 8 + S-Adenosyl-L-homocysteine  (cytosol)

84. 2-C-methyl-D-erythritol 4-phosphate cytidylyltransferase, EC 2.7.7.60
   2-C-methyl-D-erythritol 4-phosphate + CTP C9H12N3O14P3 + H+ → 4-(cytidine 5'-diphospho)-2-C-methyl-D-erythritol + Diphosphate  (cytosol)

85. 4-(cytidine 5'-diphospho)-2-C-methyl-D-erythritol kinase, EC 2.7.1.148
   4-(cytidine 5'-diphospho)-2-C-methyl-D-erythritol + ATP C10H12N5O13P3 → ADP C10H12N5O10P2 + H+ + 2-phospho-4-(cytidine 5'-diphospho)-2-C-methyl-D-erythritol  (cytosol)

86. Molybdopterin cytidine dinucleotide synthase
   CTP C9H12N3O14P3 + H+ + Molybdenum cofactor → Molybdopterin cytosine dinucleotide + Diphosphate  (cytosol)

87. Molybdopterin guanine dinucleotide synthase
   GTP C10H12N5O14P3 + H+ + Molybdenum cofactor → Molybdopterin guanine dinucleotide + Diphosphate  (cytosol)

88. 3-methyl-2-oxobutanoate hydroxymethyltransferase, EC 2.1.2.11
   3-Methyl-2-oxobutanoate + H2O + 5,10-Methylenetetrahydrofolate → 5,6,7,8-Tetrahydrofolate + 2-Dehydropantoate  (cytosol)

89. 2-dehydropantoate 2-reductase, EC 1.1.1.169
   2-Dehydropantoate + H+ + NADPH → NADP+ + (R)-Pantoate  (cytosol)

90. NAD kinase, EC 2.7.1.23
   ATP C10H12N5O13P3 + NAD+ → ADP C10H12N5O10P2 + NADP+ + H+  (cytosol)

91. NAD nucleosidase, EC 3.2.2.5, 3.2.2.6, 3.5.1.-
   H2O + NAD+ → H+ + Nicotinamide + ADPribose C15H21N5O14P2  (cytosol)

92. Nicotinamidase, EC 3.5.1.19
   H2O + Nicotinamide → Nicotinate + Ammonium  (cytosol)

93. NADP phosphatase, EC 3.1.3.-, 3.1.3.1, 3.1.3.2
   H2O + NADP+ → Phosphate + NAD+  (cytosol)

94. NAD synthase (nh3), EC 6.3.1.5, 6.3.5.1
   ATP C10H12N5O13P3 + Deamino-NAD+ + Ammonium → H+ + Diphosphate + NAD+ + AMP C10H12N5O7P  (cytosol)

95. Nicotinamide-nucleotide adenylyltransferase, EC 2.7.7.1, 2.7.7.18
   ATP C10H12N5O13P3 + H+ + NMN C11H14N2O8P → Diphosphate + NAD+  (cytosol)

96. Octanoate non-lipoylated apo domain ligase
   ATP C10H12N5O13P3 + H+ + Octanoate (n-C8:0) → Octanoate (protein bound) + Diphosphate + AMP C10H12N5O7P  (cytosol)

97. Lipoate synthase
   [4Fe-4S] iron-sulfur cluster + 2 S-Adenosyl-L-methionine + H+ + NAD+ + Octanoate (protein bound) → 2 dad-5 + 2 Fe2+ + Lipoate (protein bound) + [2Fe-2S] iron-sulfur cluster + NADH + 2 met-L  (cytosol)

98. Iron-sulfur cluster repair
   [3Fe-4S] damaged iron-sulfur cluster + Fe2+ → [4Fe-4S] iron-sulfur cluster  (cytosol)

99. Iron-sulfur cluster damage (nitrous oxide, spontaneous)
   2 [4Fe-4S] iron-sulfur cluster + 2 H+ + 2 Nitric oxide → 2 Iron (Fe3+) + 2 [3Fe-4S] damaged iron-sulfur cluster + H2O + Nitrous oxide  (cytosol)

100. Fe(III) reduction
   FADH2 + 2 Iron (Fe3+) → 2 H+ + 2 Fe2+ + FAD  (cytosol)

101. ISC [2Fe-2S] Synthesis
   FADH2 + 2 Fe2+ + 2 IscS with bound sulfur + IscU scaffold protein → 6 H+ + FAD + iscu-2fe2s + 2 IscS sulfur acceptor protein  (cytosol)

102. ISC [2Fe-2S] Transfer
   4 H+ + iscu-2fe2s → IscU scaffold protein + [2Fe-2S] iron-sulfur cluster  (cytosol)

103. ISC [2Fe-2S] regeneration
   [2Fe-1S] desulfurated iron-sulfur cluster + IscS with bound sulfur + IscU scaffold protein → 4 H+ + iscu-2fe2s + IscS sulfur acceptor protein  (cytosol)

104. SUF [2Fe-2S] Synthesis
   ATP C10H12N5O13P3 + FADH2 + 2 Fe2+ + H2O + SufBCD scaffold complex + 2 SufSE with bound sulfur → ADP C10H12N5O10P2 + 7 H+ + 2 SufSE sulfur acceptor complex + Phosphate + FAD + sufbcd-2fe2s  (cytosol)

105. SUF [2Fe-2S] Synthesis II
   ATP C10H12N5O13P3 + FADH2 + 2 Fe2+ + H2O + sufbcd-2fe2s + 2 SufSE with bound sulfur → ADP C10H12N5O10P2 + 7 H+ + 2 SufSE sulfur acceptor complex + Phosphate + FAD + sufbcd-2fe2s2  (cytosol)

106. SUF [4Fe-4S] Reduction
   FADH2 + 2 H+ + sufbcd-2fe2s2 → sufbcd-4fe4s + FAD  (cytosol)

107. SUF [4Fe-4S] Transfer
   4 H+ + sufbcd-4fe4s → SufBCD scaffold complex + [4Fe-4S] iron-sulfur cluster  (cytosol)

108. Sirohydrochlorin ferrochelatase, EC 4.99.1.4
   Fe2+ + Sirohydrochlorin → 3 H+ + Siroheme C42H36FeN4O16  (cytosol)

109. 3-Oxo-glutaryl-[ACP] methyl ester synthase
   H+ + Malonyl-[acyl-carrier protein] + Malonyl-CoA methyl ester → CO2 + 3-Oxo-glutaryl-[acyl-carrier protein] methyl ester + CoA  (cytosol)

110. 3-Oxo-glutaryl-[ACP] methyl ester reductase
   H+ + NADPH + 3-Oxo-glutaryl-[acyl-carrier protein] methyl ester → NADP+ + 3-Hydroxyglutaryl-[acyl-carrier protein] methyl ester  (cytosol)

111. 3-Oxo-glutaryl-[ACP] methyl ester dehydratase, EC 4.2.1.59
   3-Hydroxyglutaryl-[acyl-carrier protein] methyl ester → H2O + Enoylglutaryl-[acyl-carrier protein] methyl ester  (cytosol)

112. Enoylglutaryl-[ACP] methyl ester reductase, EC 1.3.1.10
   Enoylglutaryl-[acyl-carrier protein] methyl ester + H+ + NADPH → NADP+ + Glutaryl-[acyl-carrier protein] methyl ester  (cytosol)

113. 3-Oxo-pimeloyl-[ACP] methyl ester synthase
   Glutaryl-[acyl-carrier protein] methyl ester + H+ + Malonyl-[acyl-carrier protein] → CO2 + ACP + 3-Oxo-pimeloyl-[acyl-carrier protein] methyl ester  (cytosol)

114. 2-octaprenyl-6-hydroxyphenol methylase, EC 2.1.1.222
   2-Octaprenyl-6-hydroxyphenol + S-Adenosyl-L-methionine → H+ + 2-Octaprenyl-6-methoxyphenol + S-Adenosyl-L-homocysteine  (cytosol)

115. 2-octaprenyl-6-methoxyphenol hydroxylase (anaerobic)
   2-Octaprenyl-6-methoxyphenol + 2 ATP C10H12N5O13P3 + 3 H2O + NAD+ → 2 ADP C10H12N5O10P2 + 3 H+ + 2-Octaprenyl-6-methoxy-1,4-benzoquinol + 2 Phosphate + NADH  (cytosol)

116. 2-Octaprenyl-6-methoxy-benzoquinol methylase, EC 2.1.1.201
   2-Octaprenyl-6-methoxy-1,4-benzoquinol + S-Adenosyl-L-methionine → H+ + 2-Octaprenyl-3-methyl-6-methoxy- 1,4-benzoquinol + S-Adenosyl-L-homocysteine  (cytosol)

117. 2-Octaprenyl-3-methyl-6-methoxy-1,4-benzoquinol hydroxylase
   2-Octaprenyl-3-methyl-6-methoxy- 1,4-benzoquinol + 0.5 O2 → 2-Octaprenyl-3-methyl-5-hydroxy-6-methoxy-1,4-benzoquinol  (cytosol)

118. 2-Octaprenyl-3-methyl-6-methoxy-1,4-benzoquinol hydroxylase (anaerobic)
   2-Octaprenyl-3-methyl-6-methoxy- 1,4-benzoquinol + 2 ATP C10H12N5O13P3 + 3 H2O + NAD+ → 2 ADP C10H12N5O10P2 + 3 H+ + 2-Octaprenyl-3-methyl-5-hydroxy-6-methoxy-1,4-benzoquinol + 2 Phosphate + NADH  (cytosol)

119. 3-Oxo-pimeloyl-[ACP] methyl ester dehydratase, EC 4.2.1.59
   3-Hydroxypimeloyl-[acyl-carrier protein] methyl ester → Enoylpimeloyl-[acyl-carrier protein] methyl ester + H2O  (cytosol)

120. Enoylpimeloyl-[ACP] methyl ester reductase, EC 1.3.1.10
   Enoylpimeloyl-[acyl-carrier protein] methyl ester + H+ + NADPH → Pimeloyl-[acyl-carrier protein] methyl ester + NADP+  (cytosol)

121. Phosphomethylpyrimidine kinase, EC 2.7.4.7
   4-Amino-2-methyl-5-phosphomethylpyrimidine + ATP C10H12N5O13P3 → ADP C10H12N5O10P2 + 2-Methyl-4-amino-5-hydroxymethylpyrimidine diphosphate  (cytosol)

122. Pantothenate kinase, EC 2.7.1.33
   ATP C10H12N5O13P3 + (R)-Pantothenate → ADP C10H12N5O10P2 + H+ + D-4'-Phosphopantothenate  (cytosol)

123. Phosphopantothenate-cysteine ligase, EC 6.3.2.5
   D-4'-Phosphopantothenate + CTP C9H12N3O14P3 + cys-L → H+ + N-((R)-4-Phosphopantothenoyl)-L-cysteine + Diphosphate + CMP C9H12N3O8P  (cytosol)

124. Phosphopantothenoylcysteine decarboxylase, EC 4.1.1.36
   N-((R)-4-Phosphopantothenoyl)-L-cysteine + H+ → CO2 + Pantetheine 4'-phosphate  (cytosol)

125. Pantetheine-phosphate adenylyltransferase, EC 2.7.7.3
   ATP C10H12N5O13P3 + H+ + Pantetheine 4'-phosphate → Dephospho-CoA + Diphosphate  (cytosol)

126. Dephospho-CoA kinase, EC 2.7.1.24
   ATP C10H12N5O13P3 + Dephospho-CoA → ADP C10H12N5O10P2 + H+ + CoA  (cytosol)

127. Triphosphoribosyl-dephospho-CoA synthase, EC 2.4.2.52
   ATP C10H12N5O13P3 + Dephospho-CoA → 2'-(5''-triphosphoribosyl)-3'-dephospho-CoA + Adenine  (cytosol)

128. Riboflavin synthase, EC 2.5.1.78, 2.5.1.9
   4-(1-D-Ribitylamino)-5-aminouracil + 3,4-dihydroxy-2-butanone 4-phosphate → 6,7-Dimethyl-8-(1-D-ribityl)lumazine + 2 H2O + Phosphate  (cytosol)

129. (L-seryl)adenylate synthase
   ATP C10H12N5O13P3 + H+ + ser-L ⇌ L-seryl-AMP + Diphosphate  (cytosol)

130. O-succinylbenzoate-CoA ligase, EC 6.2.1.26
   ATP C10H12N5O13P3 + CoA + O-Succinylbenzoate → O-Succinylbenzoyl-CoA + Diphosphate + AMP C10H12N5O7P  (cytosol)

131. 1,4-dihydroxy-2-napthoyl-CoA synthase
   H+ + O-Succinylbenzoyl-CoA → H2O + 1,4-dihydroxy-2-napthoyl-CoA  (cytosol)

132. Thiamin pyrophosphatase, EC 3.6.1, 3.6.1.-, 3.6.1.15
   H2O + Thiamine diphosphate → H+ + Thiamin monophosphate + Phosphate  (cytosol)

133. Thiamine kinase, EC 2.7.1.89
   ATP C10H12N5O13P3 + Thiamin → ADP C10H12N5O10P2 + H+ + Thiamin monophosphate  (cytosol)

134. Tyrosine lyase, EC 4.1.99.19
   S-Adenosyl-L-methionine + NADPH + tyr-L → NADP+ + H+ + P-Cresol + dad-5 + Dehydroglycine + met-L  (cytosol)

135. ThDP adenylyl transferase, EC 2.7.7
   ADP C10H12N5O10P2 + H+ + Thiamine diphosphate → Adenosine thiamine triphosphate + Phosphate  (cytosol)

136. Tungsten pterin cofactor synthase
   2 H+ + Adenylated molybdopterin + Tungstate → Copper + Tungsten binding cofactor + H2O + AMP C10H12N5O7P  (cytosol)

137. Molybdopterin synthase
   Cyclic pyranopterin monophosphate + Copper + 2 MoaD Protein with thiocarboxylate → Molybdopterin + 5 H+ + 2 MoaD Protein with carboxylate  (cytosol)

138. Molybdopterin synthase sulfurylase
   ATP C10H12N5O13P3 + H+ + MoaD Protein with carboxylate → MoaD Protein with bound AMP + Diphosphate  (cytosol)

139. Tungsten bispterin cofactor synthase
   Adenylated molybdopterin + Tungsten binding cofactor → Tungsten bispterin cofactor + Copper + AMP C10H12N5O7P  (cytosol)

140. Tungsten bispterin guanine dinucleotide synthase (single GDP)
   Tungsten bispterin cofactor + GTP C10H12N5O14P3 + H+ → Diphosphate + Tungsten bispterin cofactor mono-guanine dinucleotide  (cytosol)

141. Tungsten bispterin guanine dinucleotide synthase
   Tungsten bispterin cofactor mono-guanine dinucleotide + GTP C10H12N5O14P3 + H+ → Tungsten bispterin cofactor guanine dinucleotide + Diphosphate  (cytosol)